Terpenoid backbone biosynthesis in Staphylococcus aureus subsp aureus CIGC345D
Subsystem of AGORA2 Staphylococcus aureus subsp aureus CIGC345D, a genome-scale metabolic model of Staphylococcus aureus subsp aureus CIGC345D, version 2.01. It holds 7 reactions and 5 genes.

1. geranylgeranyltranstransferase, EC 2.5.1.81
   2-trans,6-trans,10-trans-geranylgeranyl diphosphate(3-) + Isopentenyl diphosphate -> all-trans-Pentaprenyl diphosphate + Diphosphate  (cytosol)
   Genes: DH57_RS13450 or DH57_RS13460

2. trans-pentaprenyltranstransferase, EC 2.5.1.90
   Isopentenyl diphosphate + all-trans-Pentaprenyl diphosphate -> all-trans-Hexaprenyl diphosphate + Diphosphate  (cytosol)
   Genes: DH57_RS13450 or DH57_RS13460

3. trans-hexaprenyltranstransferase, EC 2.5.1.30
   all-trans-Hexaprenyl diphosphate + Isopentenyl diphosphate -> all-trans-Heptaprenyl diphosphate + Diphosphate  (cytosol)
   Genes: DH57_RS13460 and DH57_RS13450

4. all-trans-Heptaprenyltransferase, EC 2.5.1.90
   all-trans-Heptaprenyl diphosphate + Isopentenyl diphosphate -> all-trans-Octaprenyl diphosphate + Diphosphate  (cytosol)

5. 2-C-methyl-D-erythritol 4-phosphate cytidylyltransferase, EC 2.7.7.60
   2-C-methyl-D-erythritol 4-phosphate + CTP + proton -> 4-(cytidine 5-diphospho)-2-C-methyl-D-erythritol + Diphosphate  (cytosol)
   Genes: DH57_RS08200 or DH57_RS08180

6. 4-(cytidine 5-diphospho)-2-C-methyl-D-erythritol kinase, EC 2.7.1.148
   4-(cytidine 5-diphospho)-2-C-methyl-D-erythritol + ATP -> 2-phospho-4-(cytidine 5-diphospho)-2-C-methyl-D-erythritol + ADP + proton  (cytosol)
   Genes: DH57_RS17070

7. prenyl transferase, EC 2.5.1.30
   Farnesyl diphosphate + 4 Isopentenyl diphosphate -> all-trans-Heptaprenyl diphosphate + 4 Diphosphate  (cytosol)

Genes: DH57_RS17070, DH57_RS13450, DH57_RS13460, DH57_RS08200, DH57_RS08180